BIFADO (epalanques/MSBHH): D-xylose/Exchange
Organism: an organism or community that the file does not name
1 reaction.

Boundary reactions, boundary, both ways: D-Xylose_C5H10O5.